727.972 (emmamglass/PATHGENN), a genome-scale metabolic model of Haemophilus influenzae: subsystems with one or two reactions
The model file names no subsystems; reactions are grouped by the subsystem or pathway that their identifiers have in BiGG, VMH, KEGG or MetaCyc, so a group may be only a fragment of its pathway.
Gene identifiers with a prefix, such as pbs:Plabr_0677, appear to be sequence matches in KEGG and can belong to other species.

1. L-Lysine 2,3-aminomutase, EC 5.4.3.2
   L-Lysine ⇌ L-beta-Lysine  (cytosol)
   Genes: pbs:Plabr_0677
2. Butanoyl-CoA:acetoacetate CoA-transferase, EC 2.8.3.9
   Acetoacetate + Butyryl-CoA ⇌ Acetoacetyl-CoA + Butyrate  (cytosol)
   Genes: hit:NTHI0934 or hit:NTHI0935
Subsystem: Lysine degradation

1. ALAR, EC 5.1.1.1
   L-Alanine ⇌ D-Alanine  (cytosol)
   Genes: hiz:R2866_1110
2. ALAALAr, EC 6.3.2.4
   2 D-Alanine + ATP → Ala-Ala + ADP + Phosphate + H+  (cytosol)
   Genes: hiz:R2866_1261
Subsystem: D-Alanine metabolism

1. Pyruvate Dehydrogenase, EC 1.2.1.-, 1.2.1.M10, 1.2.4.1
   CoA + NAD + Pyruvate ⇌ Acetyl-CoA + NADH + CO2  (cytosol)
   Genes: hin:HI1233 or hif:HIBPF_06070 or hiw:NTHI477_00420 or spho:C3E99_02635
Subsystem: pyruvate fermentation to acetate and lactate I

1. (R)-Prunasin beta-D-glucohydrolase, EC 3.2.1.118
   H2O + (R)-Prunasin ⇌ Mandelonitrile + ALPHA-D-GLUCOSE  (cytosol)
   Genes: noa:BKM31_32915 or now:GBF35_11770
2. amygdalin beta-glucosidase, EC 3.2.1.117
   (R)-Prunasin + ALPHA-D-GLUCOSE ⇌ (R)-Amygdalin + H2O  (cytosol)
   Genes: noa:BKM31_32915 or now:GBF35_11770
Subsystem: Cyanoamino acid metabolism

1. Beta-D-Glucosyl-2-Coumarinate Glucohydrolase, EC 3.2.1.21
   beta-D-Glucosyl-2-coumarinate + H2O ⇌ beta-D-Glucose + 2-Coumarinate  (cytosol)
   Genes: noa:BKM31_32915 or now:GBF35_11770
Subsystem: Phenylpropanoid biosynthesis

1. Acrylamidase, EC 3.5.1.4
   Acrylamide + H2O → Acrylate + NH3  (cytosol)
   Genes: lagg:B0E33_10030
Subsystem: Styrene degradation

1. Malonyl-CoA Decarboxylase, EC 4.1.1.9
   Malonyl-CoA + H+ → CO2 + Acetyl-CoA  (cytosol)
   Genes: sme:SMa0151
2. 3-Hydroxypropionyl-CoA hydro-lyase, EC 4.2.1.116, 4.2.1.17
   3-Hydroxypropanoyl-CoA ⇌ Acrylyl-CoA + H2O  (cytosol)
   Genes: dex:HWD60_13890
Subsystem: beta-Alanine metabolism

1. N-Acetyl-D-galactosaminyl-(N-acetylneuraminyl)-D-galactosyl-D- glucosylceramide N-acetylhexosaminohydrolase, EC 3.2.1.52
   GM2 + H2O ⇌ N-Acetyl-beta-D-galactosamine + GM3  (cytosol)
   Genes: gdj:Gdia_1396
Subsystem: Glycosphingolipid biosynthesis - ganglio series

1. ATP:molybdopterin adenylyltransferase, EC 2.7.7.75
   Molybdopterin + ATP ⇌ 5'-O-{[({[(5aR,8R,9aR)-2-amino-4-oxo-6-sulfanyl-7-sulfido-3,5,5a,8,9a,10-hexahydro-4H-pyrano[3,2-g]pteridin-8-yl]methoxy}phosphinato)oxy]phosphinato}adenosine + PPi  (cytosol)
   Genes: rpne:NCTC8284_03738 or hit:NTHI0454
2. Adenylyl-Molybdopterin:Molybdate Molybdate Transferase (Amp-Forming), EC 2.10.1.1
   Molybdate + 5'-O-{[({[(5aR,8R,9aR)-2-amino-4-oxo-6-sulfanyl-7-sulfido-3,5,5a,8,9a,10-hexahydro-4H-pyrano[3,2-g]pteridin-8-yl]methoxy}phosphinato)oxy]phosphinato}adenosine + H+ ⇌ Mo-molybdopterin + H2O + AMP  (cytosol)
   Genes: asr:WL1483_2535 or aai:AARI_04680 or iva:Isova_2221 or hic:NTHIC486_01260 or masw:AM586_22585
Subsystem: molybdenum cofactor biosynthesis

1. Udp-N-Acetyl-D-Glucosamine:Undecaprenyl-Phosphate N-Acetyl-D-Glucosamine Phosphotransferase, EC 2.7.8.33
   Undecaprenylphosphate + UDP-N-acetylglucosamine ⇌ Undecaprenyl diphospho N-acetyl-glucosamine + UMP  (cytosol)
   Genes: gur:Gura_3046 or hit:NTHI2025
Subsystem: enterobacterial common antigen biosynthesis

1. Sulfatide sulfohydrolase, EC 3.1.6.1, 3.1.6.8
   Sulfatide + H2O ⇌ Sulfate + H+ + Cerebroside  (cytosol)
   Genes: vir:X953_15095 or brm:Bmur_0151
2. Acylneuraminyl hydrolase, EC 3.2.1.18
   Cerebroside + 5-acetamido-3,5-dideoxy-D-glycero-beta-D-galacto-non-2-ulopyranosonate ⇌ GM4 + H2O  (cytosol)
   Genes: fcl:A4G17_07460 or ooi:A6A10_02535
Subsystem: Sphingolipid metabolism

1. Transketolase, Putative, EC 2.2.1.1
   D-fructose-6-phosphate + Glyceraldehyde3-phosphate ⇌ D-Xylulose5-phosphate + D-Erythrose4-phosphate  (cytosol)
   Genes: haeg:NCTC8502_02049 or apv:Apar_0129
2. Sedoheptulose 1,7-Bisphosphate D-Glyceraldehyde-3-Phosphate-Lyase, EC 4.1.2.-, 4.1.2.13
   D-Erythrose4-phosphate + Glycerone-phosphate ⇌ Sedoheptulose 1,7-bisphosphate  (cytosol)
   Genes: hip:CGSHiEE_00370
Subsystem: Carbon fixation in photosynthetic organisms

1. Atp:3'-Dephospho-Coa 5-Triphosphoribosyltransferase, EC 2.4.2.52, 2.7.8.25
   ATP + Dephospho-CoA ⇌ 2'-(5''-triphosphoribosyl)-3'-dephospho-CoA + Adenine  (cytosol)
   Genes: hie:R2846_0626
Subsystem: citrate lyase activation

1. Butanoyl-CoA:acetate CoA-transferase, EC 2.8.3.8
   Butyryl-CoA + Acetate ⇌ Butyrate + Acetyl-CoA  (cytosol)
   Genes: hit:NTHI0934 or hit:NTHI0935
2. RXN-8889, EC 2.8.3.-
   4-Hydroxybutanoate + Acetyl-CoA ⇌ 4-Hydroxybutyryl-CoA + Acetate  (cytosol)
   Genes: arf:AR1Y2_2846
Subsystem: Butanoate metabolism

1. Acetyl-Coa:Phosphate Acetyltransferase, EC 2.3.1.8
   Phosphate + Acetyl-CoA ⇌ Acetylphosphate + CoA  (cytosol)
   Genes: hiu:HIB_13610
2. Acetate Kinase (Ec:2.7.2.1), EC 2.7.2.15
   ATP + Acetate ⇌ ADP + Acetylphosphate  (cytosol)
   Genes: hiu:HIB_13620
Subsystem: Taurine and hypotaurine metabolism

1. Estrone 3-sulfate sulfohydrolase, EC 3.1.6.1, 3.1.6.2
   Estrone 3-sulfate + H2O → Estrone + Sulfate + H+  (cytosol)
   Genes: vir:X953_15095 or brm:Bmur_0151
Subsystem: Steroid hormone biosynthesis

1. Atech2, EC 4.2.1.119, 4.2.1.17, 4.2.1.55
   3-Hydroxybutanoyl-CoA ⇌ H2O + Crotonyl-CoA  (cytosol)
   Genes: dex:HWD60_13890
Subsystem: unsaturated, even numbered fatty acid beta-oxidation

1. 2-Oxoglutarate dehydrogenase complex, EC 1.2.1.M9, 1.2.4.2, 1.8.1.4
   NAD + CoA + 2-Oxoglutarate ⇌ NADH + CO2 + Succinyl-CoA  (cytosol)
   Genes: hif:HIBPF_05800 or hif:HIBPF_06070 or hif:HIBPF_05790 or spho:C3E99_02635
Subsystem: superpathway of cytosolic glycolysis (plants), pyruvate dehydrogenase and TCA cycle

1. O3-Acetyl-L-serine acetate-lyase (adding hydrogen sulfide), EC 2.5.1.47
   Selenide + O-Acetyl-L-serine ⇌ Selenocysteine + Acetate  (cytosol)
   Genes: hit:NTHI1269 or thap:FNC98_15825 or pfla:Pflav_073950
Subsystem: superpathway of seleno-compound metabolism

1. Itaconate--CoA ligase (ADP-forming), EC 6.2.1.5
   Itaconate + ATP + CoA ⇌ Itaconyl-CoA + ADP + Phosphate  (cytosol)
   Genes: hiu:HIB_13550 or hiz:R2866_1207
Subsystem: C5-Branched dibasic acid metabolism

1. Succinyl-Coa:Acetoacetate Coa-Transferase, EC 2.8.3.5
   Acetoacetate + Succinyl-CoA ⇌ Succinate + Acetoacetyl-CoA  (cytosol)
   Genes: bfv:C628_06315
Subsystem: Synthesis and degradation of ketone bodies

1. 4-isopropenyl-7-methyloxepan-2-one lactonohydrolase, EC 3.1.1.83
   (4S,7R)-4-Isopropenyl-7-methyl-2-oxo-oxepanone + H2O → (3S)-6-Hydroxy-3-isopropenyl-heptanoate + H+  (cytosol)
   Genes: kphy:AOZ06_24390 or lmoi:VV02_08280
Subsystem: Limonene and pinene degradation

1. epsilon-Caprolactone lactonohydrolase, EC 3.1.1.-, 3.1.1.17
   2-Oxepanone + H2O → 6-Hydroxyhexanoate + H+  (cytosol)
   Genes: kphy:AOZ06_24390 or lmoi:VV02_08280
Subsystem: Caprolactam degradation

1. Cmp-3-Deoxy-D-Manno-Oct-2-Ulosonate:(Kdo)2-Lipid Iva 3-Deoxy-D-Manno-Oct-2-Ulosonate Transferase [(2->8) Glycosidic Bond-Forming], EC 2.4.99.14
   CMP-KDO + kdo2-lipid iva ⇌ Kdo3-lipid IVA + CMP + H+  (cytosol)
   Genes: hif:HIBPF_16270 or hhl:Halha_2401 or hor:Hore_18890
Subsystem: Kdo transfer to lipid IVA III (Chlamydia)

1. 1D-myo-Inositol 1-phosphate phosphohydrolase, EC 3.1.3.25
   Inositol 1-phosphate + H2O → L-Inositol + Phosphate  (cytosol)
   Genes: hil:HICON_04630
2. 1D-myo-Inositol 4-phosphate phosphohydrolase, EC 3.1.3.25
   Inositol 4-phosphate + H2O → Phosphate + L-Inositol  (cytosol)
   Genes: hil:HICON_04630
Subsystem: Inositol phosphate metabolism

1. Alcohol:Nad+ Oxidoreductase, EC 1.1.1.1
   (2-Naphthyl)methanol + NAD ⇌ 2-Naphthaldehyde + NADH + H+  (cytosol)
   Genes: hiq:CGSHiGG_03525
2. 1-Hydroxymethylnaphthalene:Nad+ Oxidoreductase, EC 1.1.1.1
   1-Naphthalenemethanol + NAD ⇌ 1-Naphthaldehyde + NADH + H+  (cytosol)
   Genes: hiq:CGSHiGG_03525
Subsystem: Naphthalene degradation

1. 3,4-Dihydroxyphenylglycolaldehyde Reductase, EC 1.1.1.1
   3,4-Dihydroxymandelaldehyde + NADH + H+ ⇌ 3,4-Dihydroxyphenylethyleneglycol + NAD  (cytosol)
   Genes: hiq:CGSHiGG_03525
Subsystem: Tyrosine metabolism

1. Retinol Dehydrogenase, EC 1.1.1.1, 1.1.1.105
   Retinol + NAD ⇌ Retinal + NADH + H+  (cytosol)
   Genes: hiq:CGSHiGG_03525
Subsystem: Retinol metabolism

1. 2-Hydroxy-5-Methyl-Cis,Cis-Muconate 2-Oxo-5-Methyl-Cis-Muconate Isomerase, EC 5.3.2.-
   2-Hydroxy-5-methyl-cis,cis-muconate ⇌ 2-Oxo-5-methyl-cis-muconate  (cytosol)
   Genes: byi:BYI23_B008580
Subsystem: Xylene degradation

1. D-Arabinose-5-Phosphate Aldose-Ketose-Isomerase, EC 5.3.1.13
   D-Ribulose5-phosphate ⇌ D-Arabinose5-phosphate  (cytosol)
   Genes: hiz:R2866_0777
Subsystem: superpathway of (Kdo)2-lipid A biosynthesis

1. D-Ribose Pyranase, EC 5.-.-.-, 5.4.99.-, 5.4.99.62
   Ribose ⇌ beta-D-Ribofuranose  (cytosol)
   Genes: hiq:CGSHiGG_05765
Subsystem: ribose phosphorylation

1. 1-deoxy-1-imino-D-erythrose 4-phosphate synthase, EC 2.2.1.1
   Aminofructose 6-phosphate + ribose-5-phosphate ⇌ Iminoerythrose 4-phosphate + Sedoheptulose7-phosphate  (cytosol)
   Genes: haeg:NCTC8502_02049 or apv:Apar_0129
Subsystem: Biosynthesis of ansamycins

1. GDP-mannose: D-fructose-6-phosphate 2-alpha-D-mannosyltransferase, EC 2.4.1.246
   GDP-mannose + 6-O-phosphonato-beta-D-fructofuranose ⇌ Mannosylfructose 6-phosphate + GDP  (cytosol)
   Genes: mey:TM49_21055
Subsystem: mannosylfructose biosynthesis

1. octanoyl-[acp]:protein N6-octanoyltransferase, EC 2.3.1.181
   Apoprotein + Octanoyl-ACP ⇌ Protein N6-(octanoyl)lysine + H+ + ACP  (cytosol)
   Genes: hit:NTHI0034
Subsystem: Lipoic acid metabolism

1. Carbonic acid hydro-lyase, EC 4.2.1.1
   H+ + H2CO3 ⇌ H2O + CO2  (cytosol)
   Genes: hin:HI1301
Subsystem: cyanate degradation

1. 4-amino-5-aminomethyl-2-methylpyrimidine aminohydrolase, EC 3.5.99.2
   NH3 + Toxopyrimidine → (4-amino-2-methylpyrimidin-5-yl)methanaminium + H2O + H+  (cytosol)
   Genes: hia:H733_0251
Subsystem: base-degraded thiamine salvage

1. Phosphoenolpyruvate:glycerone phosphotransferase, EC 2.7.1.121
   Glycerone + Phosphoenolpyruvate → Pyruvate + Glycerone-phosphate  (cytosol)
   Genes: cub:BJK06_17685
Subsystem: glycerol degradation V

1. rxn07573, EC 1.1.1.-
   3-Oxostearoyl-CoA + NADPH + H+ ⇌ 3-Hydroxystearoyl-CoA + NADP  (cytosol)
   Genes: hit:NTHI0244
Subsystem: Biosynthesis of unsaturated fatty acids

1. RXN-9458.ce
   2 Fe2+ [extracellular] → 2 Fe2+ [cytosol]
Subsystem: iron reduction and absorption

1. Rxnqt-4301.C
   2-carboxylate-4-methyl-5-beta-(ethyl adenosine 5-diphosphate) thiazole + H2O → CO2 + AMP + H+ + 4-Methyl-5--2-phosphoethyl-thiazole  (cytosol)
Subsystem: thiazole biosynthesis III (eukaryotes)

1. rxn45535_c, EC 2.4.2.59
   NAD + Glycine + H2S → 3 H2O + H+ + Nicotinamide + 2-carboxylate-4-methyl-5-beta-(ethyl adenosine 5-diphosphate) thiazole  (cytosol)
Subsystem: thiazole component of thiamine diphosphate biosynthesis IV

1. Thiosulfate:Quinone Oxidoreductase, EC 1.8.5.2
   (4-hydroxyphenyl)oxidanyl + 2 H2S2O3 → H+ + Quinol + Tetrathionate  (cytosol)
Subsystem: thiosulfate oxidation II (via tetrathionate)